Fatty acid degradation - Edwardsiella sp. EA181011
KEGG pathway edw00071
Organism: Edwardsiella sp. EA181011 (Prokaryotes > Bacteria > Enterobacteria > Edwardsiella)
The steps and any description are KEGG's general ones. This genome's genes are matched to them by orthology.
Class: Metabolism > Lipid metabolism

## Reactions
  3-Oxohexanoyl-CoA <=> Butanoyl-CoA + Acetyl-CoA. Acetyl-CoA + Butanoyl-CoA <=> CoA + 3-Oxohexanoyl-CoA (R01177, EC 2.3.1.9). Catalysed by acetyl-CoA C-acetyltransferase: QY76_10190.
  Acetoacetyl-CoA <=> Acetyl-CoA. 2 Acetyl-CoA <=> CoA + Acetoacetyl-CoA (R00238, EC 2.3.1.9). Catalysed by acetyl-CoA C-acetyltransferase: QY76_10190.
  Hexadecanoic acid <=> Palmitoyl-CoA. ATP + Hexadecanoic acid + CoA <=> AMP + Palmitoyl-CoA + Diphosphate (R01280, EC 6.2.1.3). Catalysed by long-chain-fatty-acid---CoA ligase: QY76_12625, QY76_17165.
  Acyl-carrier protein + Long-chain fatty acid <=> Long-chain acyl-[acyl-carrier protein]. ATP + Long-chain fatty acid + Acyl-carrier protein <=> AMP + Diphosphate + Long-chain acyl-[acyl-carrier protein] (R01406, EC 6.2.1.20). Catalysed by acyl-[acyl-carrier-protein]-phospholipid O-acyltransferase / long-chain-fatty-acid--[acyl-carrier-protein] ligase: QY76_05870.
  Primary alcohol <=> Aldehyde. Primary alcohol + NAD+ <=> Aldehyde + NADH + H+ (R00623, EC 1.1.1.1). Catalysed by acetaldehyde dehydrogenase / alcohol dehydrogenase: QY76_12395; alcohol dehydrogenase: QY76_16480.

## Compounds on the reference map, across all species
CoA; Acetyl-CoA; Aldehyde; Butanoyl-CoA; Palmitoyl-CoA; Fatty acid; Primary alcohol; Acyl-carrier protein; Hexadecanoic acid; Acetoacetyl-CoA; Reduced rubredoxin; Oxidized rubredoxin; Glutarate; Hexadecanal; Glutaryl-CoA; Long-chain fatty acid; 1-Hexadecanol; Crotonoyl-CoA; (S)-3-Hydroxybutanoyl-CoA; Alkane; Lauroyl-CoA; Octanoyl-CoA; Tetradecanoyl-CoA; L-Palmitoylcarnitine; 2-trans-Dodecenoyl-CoA; omega-Hydroxy fatty acid; (R)-3-Hydroxybutanoyl-CoA; alpha-Hydroxy fatty acid; (S)-3-Hydroxyhexadecanoyl-CoA; 3-Oxopalmitoyl-CoA; (S)-3-Hydroxytetradecanoyl-CoA; 3-Oxotetradecanoyl-CoA; (S)-3-Hydroxydodecanoyl-CoA; 3-Oxododecanoyl-CoA; (S)-Hydroxydecanoyl-CoA; 3-Oxodecanoyl-CoA; (S)-3-Hydroxyoctanoyl-CoA; 3-Oxooctanoyl-CoA; (S)-Hydroxyhexanoyl-CoA; 3-Oxohexanoyl-CoA; Hexanoyl-CoA; trans-Hex-2-enoyl-CoA; trans-Hexadec-2-enoyl-CoA; trans-Tetradec-2-enoyl-CoA; Decanoyl-CoA; trans-Dec-2-enoyl-CoA; trans-Oct-2-enoyl-CoA; trans,cis-Lauro-2,6-dienoyl-CoA; cis,cis-3,6-Dodecadienoyl-CoA; Long-chain acyl-[acyl-carrier protein]

## Modules complete in this genome
  beta-Oxidation, acyl-CoA synthesis (M00086)

## Related pathways
  Citrate cycle (TCA cycle); Fatty acid biosynthesis; Glycerolipid metabolism; Glyoxylate and dicarboxylate metabolism; Butanoate metabolism
